One subsystem of Ligilactobacillus_salivarius_MAG_02_testmultiplegenomes (TheMEMOLab/SalmonMicrobialGenomeAtlas_SMGA), a genome-scale metabolic model of Ligilactobacillus salivarius: 109 reactions and 101 genes.
The model file names no subsystems; reactions are grouped by the subsystem or pathway that their identifiers have in BiGG, VMH, KEGG or MetaCyc, so a group may be only a fragment of its pathway.

1. trehalose transport via PEP Pyr PTS
   Trehalose [extracellular space] + Phosphoenolpyruvate [cytosol] <=> Pyruvate [cytosol] + Alpha,alpha'-Trehalose 6-phosphate [cytosol]
   Genes: Ligilactobacillus_salivarius_MAG_02__testmultiplegenomes.RAST.CDS.577 or Ligilactobacillus_salivarius_MAG_02__testmultiplegenomes.RAST.CDS.577 or Ligilactobacillus_salivarius_MAG_02__testmultiplegenomes.RAST.CDS.577 or Ligilactobacillus_salivarius_MAG_02__testmultiplegenomes.RAST.CDS.1477

2. N Acetyl D glucosamine transport via PEP Pyr PTS
   N-Acetyl-D-glucosamine [extracellular space] + Phosphoenolpyruvate [cytosol] <=> Pyruvate [cytosol] + N-Acetyl-D-glucosamine 6-phosphate [cytosol]
   Genes: Ligilactobacillus_salivarius_MAG_02__testmultiplegenomes.RAST.CDS.1477

3. arbutin transport via PEP Pyr PTS
   Arbutin [extracellular space] + Phosphoenolpyruvate [cytosol] <=> Pyruvate [cytosol] + Arbutin 6-phosphate [cytosol]
   Genes: Ligilactobacillus_salivarius_MAG_02__testmultiplegenomes.RAST.CDS.1477

4. cellobiose transport via PEP Pyr PTS
   Cellobiose [extracellular space] + Phosphoenolpyruvate [cytosol] <=> Pyruvate [cytosol] + 6-Phospho-beta-D-glucosyl-(1,4)-D-glucose [cytosol]
   Genes: Ligilactobacillus_salivarius_MAG_02__testmultiplegenomes.RAST.CDS.1687 or Ligilactobacillus_salivarius_MAG_02__testmultiplegenomes.RAST.CDS.1725 or Ligilactobacillus_salivarius_MAG_02__testmultiplegenomes.RAST.CDS.1526

5. D fructose transport via PEP Pyr PTS
   D-Fructose [extracellular space] + Phosphoenolpyruvate [cytosol] <=> Pyruvate [cytosol] + D-Fructose 1-phosphate [cytosol]
   Genes: Ligilactobacillus_salivarius_MAG_02__testmultiplegenomes.RAST.CDS.1872 or Ligilactobacillus_salivarius_MAG_02__testmultiplegenomes.RAST.CDS.1477 or Ligilactobacillus_salivarius_MAG_02__testmultiplegenomes.RAST.CDS.1872 or Ligilactobacillus_salivarius_MAG_02__testmultiplegenomes.RAST.CDS.1872

6. Galactitol transport via PEP Pyr PTS
   Galactitol [extracellular space] + Phosphoenolpyruvate [cytosol] <=> Pyruvate [cytosol] + Galactitol 1-phosphate [cytosol]
   Genes: Ligilactobacillus_salivarius_MAG_02__testmultiplegenomes.RAST.CDS.1477 or Ligilactobacillus_salivarius_MAG_02__testmultiplegenomes.RAST.CDS.1700

7. D glucosamine transport via PEP Pyr PTS
   D-Glucosamine [extracellular space] + Phosphoenolpyruvate [cytosol] <=> Pyruvate [cytosol] + D-Glucosamine 6-phosphate [cytosol]
   Genes: Ligilactobacillus_salivarius_MAG_02__testmultiplegenomes.RAST.CDS.1477

8. maltose transport via PEP Pyr PTS
   Maltose [extracellular space] + Phosphoenolpyruvate [cytosol] <=> Pyruvate [cytosol] + Maltose 6'-phosphate [cytosol]
   Genes: Ligilactobacillus_salivarius_MAG_02__testmultiplegenomes.RAST.CDS.1477

9. D mannose transport via PEP Pyr PTS
   D-Mannose [extracellular space] + Phosphoenolpyruvate [cytosol] <=> Pyruvate [cytosol] + D-Mannose 6-phosphate [cytosol]
   Genes: (Ligilactobacillus_salivarius_MAG_02__testmultiplegenomes.RAST.CDS.1951 or Ligilactobacillus_salivarius_MAG_02__testmultiplegenomes.RAST.CDS.1128 or Ligilactobacillus_salivarius_MAG_02__testmultiplegenomes.RAST.CDS.388 or Ligilactobacillus_salivarius_MAG_02__testmultiplegenomes.RAST.CDS.1098) or (Ligilactobacillus_salivarius_MAG_02__testmultiplegenomes.RAST.CDS.1953 and Ligilactobacillus_salivarius_MAG_02__testmultiplegenomes.RAST.CDS.1477) or (Ligilactobacillus_salivarius_MAG_02__testmultiplegenomes.RAST.CDS.386 or Ligilactobacillus_salivarius_MAG_02__testmultiplegenomes.RAST.CDS.496 or Ligilactobacillus_salivarius_MAG_02__testmultiplegenomes.RAST.CDS.1126 or Ligilactobacillus_salivarius_MAG_02__testmultiplegenomes.RAST.CDS.1100) or (Ligilactobacillus_salivarius_MAG_02__testmultiplegenomes.RAST.CDS.1100 or Ligilactobacillus_salivarius_MAG_02__testmultiplegenomes.RAST.CDS.1126 or Ligilactobacillus_salivarius_MAG_02__testmultiplegenomes.RAST.CDS.386) or (Ligilactobacillus_salivarius_MAG_02__testmultiplegenomes.RAST.CDS.1127 or Ligilactobacillus_salivarius_MAG_02__testmultiplegenomes.RAST.CDS.387 or Ligilactobacillus_salivarius_MAG_02__testmultiplegenomes.RAST.CDS.1099)

10. mannitol transport via PEP Pyr PTS
   D-Mannitol [extracellular space] + Phosphoenolpyruvate [cytosol] <=> Pyruvate [cytosol] + D-Mannitol 1-phosphate [cytosol]
   Genes: Ligilactobacillus_salivarius_MAG_02__testmultiplegenomes.RAST.CDS.1477 or Ligilactobacillus_salivarius_MAG_02__testmultiplegenomes.RAST.CDS.1003 or Ligilactobacillus_salivarius_MAG_02__testmultiplegenomes.RAST.CDS.1003 or Ligilactobacillus_salivarius_MAG_02__testmultiplegenomes.RAST.CDS.1002

11. salicin transport via PEP Pyr PTS
   Salicin [extracellular space] + Phosphoenolpyruvate [cytosol] <=> Pyruvate [cytosol] + salc6p [cytosol]
   Genes: Ligilactobacillus_salivarius_MAG_02__testmultiplegenomes.RAST.CDS.1477

12. sucrose transport via PEP Pyr PTS
   Sucrose [extracellular space] + Phosphoenolpyruvate [cytosol] <=> Pyruvate [cytosol] + Sucrose 6-phosphate [cytosol]
   Genes: (Ligilactobacillus_salivarius_MAG_02__testmultiplegenomes.RAST.CDS.1123 or Ligilactobacillus_salivarius_MAG_02__testmultiplegenomes.RAST.CDS.1144) or (Ligilactobacillus_salivarius_MAG_02__testmultiplegenomes.RAST.CDS.1144 or Ligilactobacillus_salivarius_MAG_02__testmultiplegenomes.RAST.CDS.1123) or Ligilactobacillus_salivarius_MAG_02__testmultiplegenomes.RAST.CDS.1477 or (Ligilactobacillus_salivarius_MAG_02__testmultiplegenomes.RAST.CDS.1144 or Ligilactobacillus_salivarius_MAG_02__testmultiplegenomes.RAST.CDS.1123)

13. D sorbitol transport via PEP Pyr PTS periplasm
   D-Sorbitol [extracellular space] + Phosphoenolpyruvate [cytosol] <=> Pyruvate [cytosol] + D-Sorbitol 6-phosphate [cytosol]
   Genes: Ligilactobacillus_salivarius_MAG_02__testmultiplegenomes.RAST.CDS.555 or Ligilactobacillus_salivarius_MAG_02__testmultiplegenomes.RAST.CDS.1477 or Ligilactobacillus_salivarius_MAG_02__testmultiplegenomes.RAST.CDS.554 or Ligilactobacillus_salivarius_MAG_02__testmultiplegenomes.RAST.CDS.554 or (Ligilactobacillus_salivarius_MAG_02__testmultiplegenomes.RAST.CDS.553 or Ligilactobacillus_salivarius_MAG_02__testmultiplegenomes.RAST.CDS.1025)

14. phosphate transporting ATPase, EC 3.6.3.27, 3.A.1.7.-, 7.3.2.1
   ATP [cytosol] + H2O [cytosol] + Phosphate [extracellular space] => H+ [cytosol] + ADP [cytosol] + 2 Phosphate [cytosol]
   Genes: Ligilactobacillus_salivarius_MAG_02__testmultiplegenomes.RAST.CDS.2075 or Ligilactobacillus_salivarius_MAG_02__testmultiplegenomes.RAST.CDS.2074 or (Ligilactobacillus_salivarius_MAG_02__testmultiplegenomes.RAST.CDS.2071 or Ligilactobacillus_salivarius_MAG_02__testmultiplegenomes.RAST.CDS.2072) or (Ligilactobacillus_salivarius_MAG_02__testmultiplegenomes.RAST.CDS.868 or Ligilactobacillus_salivarius_MAG_02__testmultiplegenomes.RAST.CDS.706 or Ligilactobacillus_salivarius_MAG_02__testmultiplegenomes.RAST.CDS.1370 or Ligilactobacillus_salivarius_MAG_02__testmultiplegenomes.RAST.CDS.999) or Ligilactobacillus_salivarius_MAG_02__testmultiplegenomes.RAST.CDS.2073

15. Heme transport via ABC system
   ATP [cytosol] + H2O [cytosol] + Protoheme [extracellular space] <=> H+ [cytosol] + ADP [cytosol] + Phosphate [cytosol] + Protoheme [cytosol]
   Genes: unknown gene

16. zinc transport via ABC system, EC 3.A.1.15.-, 7.2.2.s
   ATP [cytosol] + H2O [cytosol] + Zinc [extracellular space] => H+ [cytosol] + ADP [cytosol] + Phosphate [cytosol] + Zinc [cytosol]
   Genes: Ligilactobacillus_salivarius_MAG_02__testmultiplegenomes.RAST.CDS.300 or Ligilactobacillus_salivarius_MAG_02__testmultiplegenomes.RAST.CDS.302 or Ligilactobacillus_salivarius_MAG_02__testmultiplegenomes.RAST.CDS.301

17. ATP phosphohydrolase polar amino acid importing, EC 3.6.3.21, 7.4.2.1
   ATP [cytosol] + H2O [cytosol] + L-Glutamine [extracellular space] => H+ [cytosol] + ADP [cytosol] + Phosphate [cytosol] + L-Glutamine [cytosol]
   Genes: (Ligilactobacillus_salivarius_MAG_02__testmultiplegenomes.RAST.CDS.1828 or Ligilactobacillus_salivarius_MAG_02__testmultiplegenomes.RAST.CDS.658) or Ligilactobacillus_salivarius_MAG_02__testmultiplegenomes.RAST.CDS.1828

18. TRANS RXNBWI 115637cemaizeexpGLN
   L-Glutamine [extracellular space] + H+ [extracellular space] <=> H+ [cytosol] + L-Glutamine [cytosol]
   Genes: unknown gene

19. putrescine transport via ABC system, EC 3.6.3.31
   ATP [cytosol] + H2O [cytosol] + Putrescine [extracellular space] => H+ [cytosol] + ADP [cytosol] + Phosphate [cytosol] + Putrescine [cytosol]
   Genes: Ligilactobacillus_salivarius_MAG_02__testmultiplegenomes.RAST.CDS.1081 or Ligilactobacillus_salivarius_MAG_02__testmultiplegenomes.RAST.CDS.1080 or Ligilactobacillus_salivarius_MAG_02__testmultiplegenomes.RAST.CDS.1083 or Ligilactobacillus_salivarius_MAG_02__testmultiplegenomes.RAST.CDS.1082

20. Transport of putrescine extracellular
   H+ [extracellular space] + Putrescine [extracellular space] <=> H+ [cytosol] + Putrescine [cytosol]
   Genes: unknown gene

21. thiamine transport via ABC system, EC 7.6.2.p
   ATP [cytosol] + H2O [cytosol] + Thiamin [extracellular space] => H+ [cytosol] + ADP [cytosol] + Phosphate [cytosol] + Thiamin [cytosol]
   Genes: Ligilactobacillus_salivarius_MAG_02__testmultiplegenomes.RAST.CDS.2003 or Ligilactobacillus_salivarius_MAG_02__testmultiplegenomes.RAST.CDS.2004

22. Thiamine transporter
   H+ [extracellular space] + Thiamin [extracellular space] <=> H+ [cytosol] + Thiamin [cytosol]
   Genes: unknown gene

23. D methionine transport via ABC system, EC 7.4.2.j
   ATP [cytosol] + H2O [cytosol] + D-Methionine [extracellular space] => H+ [cytosol] + ADP [cytosol] + Phosphate [cytosol] + D-Methionine [cytosol]
   Genes: (Ligilactobacillus_salivarius_MAG_02__testmultiplegenomes.RAST.CDS.1066 or Ligilactobacillus_salivarius_MAG_02__testmultiplegenomes.RAST.CDS.1054) and (Ligilactobacillus_salivarius_MAG_02__testmultiplegenomes.RAST.CDS.1055 or Ligilactobacillus_salivarius_MAG_02__testmultiplegenomes.RAST.CDS.1064)

24. ATP phosphohydrolase ferric ion transporting, EC 3.6.3.30, 7.2.2.e
   ATP [cytosol] + H2O [cytosol] + Iron (Fe3+) [extracellular space] => H+ [cytosol] + ADP [cytosol] + Phosphate [cytosol] + Iron (Fe3+) [cytosol]
   Genes: unknown gene

25. Uracil permease, EC 2.A.40.-.-
   H+ [extracellular space] + Uracil [extracellular space] <=> H+ [cytosol] + Uracil [cytosol]
   Genes: Ligilactobacillus_salivarius_MAG_02__testmultiplegenomes.RAST.CDS.1506 or Ligilactobacillus_salivarius_MAG_02__testmultiplegenomes.RAST.CDS.1506

26. TRANS RXNBWI 115572cemaizeexpHYPOXANTHINE
   H+ [extracellular space] + Hypoxanthine [extracellular space] <=> H+ [cytosol] + Hypoxanthine [cytosol]
   Genes: Ligilactobacillus_salivarius_MAG_02__testmultiplegenomes.RAST.CDS.979 or Ligilactobacillus_salivarius_MAG_02__testmultiplegenomes.RAST.CDS.2103

27. TRANS RXN 206ce, EC 2.A.40.-.-
   H+ [extracellular space] + Xanthine [extracellular space] <=> H+ [cytosol] + Xanthine [cytosol]
   Genes: Ligilactobacillus_salivarius_MAG_02__testmultiplegenomes.RAST.CDS.360

28. TRANS RXNBWI 115525cemaizeexpNA plus
   2 H+ [cytosol] + Sodium [extracellular space] <=> 2 H+ [extracellular space] + Sodium [cytosol]
   Genes: ((Ligilactobacillus_salivarius_MAG_02__testmultiplegenomes.RAST.CDS.427 or Ligilactobacillus_salivarius_MAG_02__testmultiplegenomes.RAST.CDS.1899 or Ligilactobacillus_salivarius_MAG_02__testmultiplegenomes.RAST.CDS.1710 or Ligilactobacillus_salivarius_MAG_02__testmultiplegenomes.RAST.CDS.1961) and Ligilactobacillus_salivarius_MAG_02__testmultiplegenomes.RAST.CDS.1561) or (Ligilactobacillus_salivarius_MAG_02__testmultiplegenomes.RAST.CDS.1961 or Ligilactobacillus_salivarius_MAG_02__testmultiplegenomes.RAST.CDS.1710 or Ligilactobacillus_salivarius_MAG_02__testmultiplegenomes.RAST.CDS.1899 or Ligilactobacillus_salivarius_MAG_02__testmultiplegenomes.RAST.CDS.427) or Ligilactobacillus_salivarius_MAG_02__testmultiplegenomes.RAST.CDS.429 or (Ligilactobacillus_salivarius_MAG_02__testmultiplegenomes.RAST.CDS.1523 or Ligilactobacillus_salivarius_MAG_02__testmultiplegenomes.RAST.CDS.1600 or Ligilactobacillus_salivarius_MAG_02__testmultiplegenomes.RAST.CDS.1601) or Ligilactobacillus_salivarius_MAG_02__testmultiplegenomes.RAST.CDS.1238

29. TRANS RXNBWI 115637cemaizeexpL ASPARTATE
   L-Aspartate [extracellular space] + H+ [extracellular space] <=> H+ [cytosol] + L-Aspartate [cytosol]
   Genes: Ligilactobacillus_salivarius_MAG_02__testmultiplegenomes.RAST.CDS.1022 or Ligilactobacillus_salivarius_MAG_02__testmultiplegenomes.RAST.CDS.1419

30. nonpolar amino acid transporting ATPase, EC 3.6.3.22
   ATP [cytosol] + H2O [cytosol] + L-Methionine [extracellular space] => H+ [cytosol] + ADP [cytosol] + Phosphate [cytosol] + L-Methionine [cytosol]
   Genes: ((Ligilactobacillus_salivarius_MAG_02__testmultiplegenomes.RAST.CDS.1066 or Ligilactobacillus_salivarius_MAG_02__testmultiplegenomes.RAST.CDS.1054) and (Ligilactobacillus_salivarius_MAG_02__testmultiplegenomes.RAST.CDS.1064 or Ligilactobacillus_salivarius_MAG_02__testmultiplegenomes.RAST.CDS.1055)) or (Ligilactobacillus_salivarius_MAG_02__testmultiplegenomes.RAST.CDS.1056 or Ligilactobacillus_salivarius_MAG_02__testmultiplegenomes.RAST.CDS.1065)

31. TRANS RXNBWI 115637cemaizeexpMET
   H+ [extracellular space] + L-Methionine [extracellular space] <=> H+ [cytosol] + L-Methionine [cytosol]
   Genes: unknown gene

32. Biotin ABC transporter
   ATP [cytosol] + H2O [cytosol] + Biotin [extracellular space] => H+ [cytosol] + ADP [cytosol] + Phosphate [cytosol] + Biotin [cytosol]
   Genes: Ligilactobacillus_salivarius_MAG_02__testmultiplegenomes.RAST.CDS.1115

33. Biotin uptake
   Biotin [extracellular space] + H+ [extracellular space] <=> H+ [cytosol] + Biotin [cytosol]
   Genes: unknown gene

34. D glucose transport via PEP Pyr PTS
   D-Glucose [extracellular space] + Phosphoenolpyruvate [cytosol] => Pyruvate [cytosol] + D-Glucose 6-phosphate [cytosol]
   Genes: Ligilactobacillus_salivarius_MAG_02__testmultiplegenomes.RAST.CDS.1477 or Ligilactobacillus_salivarius_MAG_02__testmultiplegenomes.RAST.CDS.1476

35. TRANS RXNBWI 115637cemaizeexpLEU
   H+ [extracellular space] + L-Leucine [extracellular space] <=> H+ [cytosol] + L-Leucine [cytosol]
   Genes: unknown gene

36. TRANS RXNBWI 115637cemaizeexpILE
   H+ [extracellular space] + L-Isoleucine [extracellular space] <=> H+ [cytosol] + L-Isoleucine [cytosol]
   Genes: unknown gene

37. folate transport via proton simport
   Folate [extracellular space] + H+ [extracellular space] <=> H+ [cytosol] + Folate [cytosol]
   Genes: unknown gene

38. TRANS RXNBWI 115637cemaizeexpHIS
   H+ [extracellular space] + L-Histidine [extracellular space] <=> H+ [cytosol] + L-Histidine [cytosol]
   Genes: unknown gene

39. TRANS RXNBWI 115637cemaizeexpTHR
   H+ [extracellular space] + L-Threonine [extracellular space] <=> H+ [cytosol] + L-Threonine [cytosol]
   Genes: unknown gene

40. TRANS RXNBWI 115637cemaizeexpTYR, EC 2.A.3.1.-
   H+ [extracellular space] + L-Tyrosine [extracellular space] <=> H+ [cytosol] + L-Tyrosine [cytosol]
   Genes: unknown gene

41. TRANS RXNBWI 115637cemaizeexpARG
   L-Arginine [extracellular space] + H+ [extracellular space] <=> H+ [cytosol] + L-Arginine [cytosol]
   Genes: unknown gene

42. TRANS RXNBWI 115637cemaizeexpPHE, EC 2.A.3.1.-
   H+ [extracellular space] + L-Phenylalanine [extracellular space] <=> H+ [cytosol] + L-Phenylalanine [cytosol]
   Genes: unknown gene

43. TRANS RXNBWI 115637cemaizeexpSER, EC 2.A.42.-.-
   H+ [extracellular space] + L-Serine [extracellular space] <=> H+ [cytosol] + L-Serine [cytosol]
   Genes: Ligilactobacillus_salivarius_MAG_02__testmultiplegenomes.RAST.CDS.213 or Ligilactobacillus_salivarius_MAG_02__testmultiplegenomes.RAST.CDS.1967

44. Pantothenate reversible transport via proton symport
   H+ [extracellular space] + pnto_R [extracellular space] <=> H+ [cytosol] + pnto_R [cytosol]
   Genes: unknown gene

45. Nicotinate transport Plasma membrane
   Nicotinate [extracellular space] <=> Nicotinate [cytosol]
   Genes: unknown gene

46. TRANS RXNBWI 115401cemaizeexpOH
   H2O [extracellular space] <=> H2O [cytosol]
   Genes: unknown gene

47. TRANS RXN 173ce
   Ammonium [extracellular space] <=> Ammonium [cytosol]
   Genes: Ligilactobacillus_salivarius_MAG_02__testmultiplegenomes.RAST.CDS.1249

48. CO2 transporter via diffusion
   CO2 [extracellular space] <=> CO2 [cytosol]
   Genes: unknown gene

49. TRANS RXNAVI 26568ce
   O2 [extracellular space] => O2 [cytosol]
   Genes: unknown gene

50. acetate reversible transport via proton symport, EC 2.A.1.13.-
   H+ [cytosol] + Acetate [cytosol] => Acetate [extracellular space] + H+ [extracellular space]
   Genes: unknown gene

51. Transport of a ketoglutarate extracellular, EC 2.A.1.6.-
   2-Oxoglutarate [extracellular space] + H+ [extracellular space] <=> H+ [cytosol] + 2-Oxoglutarate [cytosol]
   Genes: Ligilactobacillus_salivarius_MAG_02__testmultiplegenomes.RAST.CDS.180

52. D alanine transport via proton symport, EC 2.A.3.1.-
   D-Alanine [extracellular space] + H+ [extracellular space] <=> H+ [cytosol] + D-Alanine [cytosol]
   Genes: (Ligilactobacillus_salivarius_MAG_02__testmultiplegenomes.RAST.CDS.213 or Ligilactobacillus_salivarius_MAG_02__testmultiplegenomes.RAST.CDS.1967) or (Ligilactobacillus_salivarius_MAG_02__testmultiplegenomes.RAST.CDS.1967 or Ligilactobacillus_salivarius_MAG_02__testmultiplegenomes.RAST.CDS.213)

53. TRANS RXNBWI 115637cemaizeexpL ALPHA ALANINE
   L-Alanine [extracellular space] + H+ [extracellular space] <=> H+ [cytosol] + L-Alanine [cytosol]
   Genes: unknown gene

54. TRANS RXNBWI 115637cemaizeexpASN
   L-Asparagine [extracellular space] + H+ [extracellular space] <=> H+ [cytosol] + L-Asparagine [cytosol]
   Genes: unknown gene

55. calcium transport inout via proton antiporter, EC 2.A.19.-.-
   H+ [cytosol] + Calcium [extracellular space] => H+ [extracellular space] + Calcium [cytosol]
   Genes: unknown gene

56. Cadmium translocating P type ATPase, EC 3.6.3.3, 3.6.3.46, 3.A.3.-.-
   ATP [cytosol] + H2O [cytosol] + Cadmium [cytosol] => H+ [cytosol] + ADP [cytosol] + Phosphate [cytosol] + Cadmium [extracellular space]
   Genes: Ligilactobacillus_salivarius_MAG_02__testmultiplegenomes.RAST.CDS.288 or Ligilactobacillus_salivarius_MAG_02__testmultiplegenomes.RAST.CDS.1661 or Ligilactobacillus_salivarius_MAG_02__testmultiplegenomes.RAST.CDS.1868

57. chorismate transport inout via proton symport
   Chorismate [extracellular space] + H+ [extracellular space] => H+ [cytosol] + Chorismate [cytosol]
   Genes: unknown gene

58. TRANS RXNBWI 115531ce
   Glycerol 3-phosphate [extracellular space] + H+ [extracellular space] <=> H+ [cytosol] + Glycerol 3-phosphate [cytosol]
   Genes: Ligilactobacillus_salivarius_MAG_02__testmultiplegenomes.RAST.CDS.1619

59. Glycine betaine transport via proton symport reversible, EC 2.A.1.6.-
   Glycine betaine [extracellular space] + H+ [extracellular space] <=> H+ [cytosol] + Glycine betaine [cytosol]
   Genes: Ligilactobacillus_salivarius_MAG_02__testmultiplegenomes.RAST.CDS.1533

60. TRANS RXNBWI 115637cemaizeexpGLY, EC 2.A.3.1.-
   Glycine [extracellular space] + H+ [extracellular space] <=> H+ [cytosol] + Glycine [cytosol]
   Genes: Ligilactobacillus_salivarius_MAG_02__testmultiplegenomes.RAST.CDS.1967 or Ligilactobacillus_salivarius_MAG_02__testmultiplegenomes.RAST.CDS.213

61. L methionine S oxide transport via ABC system
   ATP [cytosol] + H2O [cytosol] + L-Methionine Sulfoxide [extracellular space] => H+ [cytosol] + ADP [cytosol] + Phosphate [cytosol] + L-Methionine Sulfoxide [cytosol]
   Genes: (Ligilactobacillus_salivarius_MAG_02__testmultiplegenomes.RAST.CDS.1055 or Ligilactobacillus_salivarius_MAG_02__testmultiplegenomes.RAST.CDS.1064) and (Ligilactobacillus_salivarius_MAG_02__testmultiplegenomes.RAST.CDS.1066 or Ligilactobacillus_salivarius_MAG_02__testmultiplegenomes.RAST.CDS.1054)

62. L methionine R oxide transport via ABC system
   ATP [cytosol] + H2O [cytosol] + L-methionine-R-sulfoxide [extracellular space] => H+ [cytosol] + ADP [cytosol] + Phosphate [cytosol] + L-methionine-R-sulfoxide [cytosol]
   Genes: (Ligilactobacillus_salivarius_MAG_02__testmultiplegenomes.RAST.CDS.1055 or Ligilactobacillus_salivarius_MAG_02__testmultiplegenomes.RAST.CDS.1064) and (Ligilactobacillus_salivarius_MAG_02__testmultiplegenomes.RAST.CDS.1066 or Ligilactobacillus_salivarius_MAG_02__testmultiplegenomes.RAST.CDS.1054)

63. manganese transport in via proton symport, EC 2.A.55.-.-
   H+ [extracellular space] + Manganese [extracellular space] => H+ [cytosol] + Manganese [cytosol]
   Genes: unknown gene

64. TRANS RXNBWI 115637cemaizeexpPRO
   H+ [extracellular space] + L-Proline [extracellular space] <=> H+ [cytosol] + L-Proline [cytosol]
   Genes: unknown gene

65. riboflavin transport in via proton symport
   H+ [extracellular space] + Riboflavin [extracellular space] <=> H+ [cytosol] + Riboflavin [cytosol]
   Genes: Ligilactobacillus_salivarius_MAG_02__testmultiplegenomes.RAST.CDS.1555 or Ligilactobacillus_salivarius_MAG_02__testmultiplegenomes.RAST.CDS.581

66. D serine transport via proton symport, EC 2.A.3.1.-
   H+ [extracellular space] + D-Serine [extracellular space] <=> H+ [cytosol] + D-Serine [cytosol]
   Genes: Ligilactobacillus_salivarius_MAG_02__testmultiplegenomes.RAST.CDS.213 or Ligilactobacillus_salivarius_MAG_02__testmultiplegenomes.RAST.CDS.1967

67. sulfate transport in via proton symport, EC 2.A.53.-.-
   H+ [extracellular space] + Sulfate [extracellular space] => H+ [cytosol] + Sulfate [cytosol]
   Genes: unknown gene

68. TRANS RXNBWI 115637cemaizeexpTRP, EC 2.A.3.1.-
   H+ [extracellular space] + L-Tryptophan [extracellular space] <=> H+ [cytosol] + L-Tryptophan [cytosol]
   Genes: unknown gene

69. TRANS RXNBWI 115637cemaizeexpVAL
   H+ [extracellular space] + L-Valine [extracellular space] <=> H+ [cytosol] + L-Valine [cytosol]
   Genes: unknown gene

70. TRANS RXNAVI 26524cebrachyexpCPD 170
   H+ [extracellular space] + Stachyose [extracellular space] => H+ [cytosol] + Stachyose [cytosol]
   Genes: unknown gene

71. 1 2 diacylglycerol transport via flipping periplasm to cytoplasm n C18 0
   1,2-Diacyl-sn-glycerol (dioctadecanoyl, n-C18:0) [extracellular space] => 1,2-Diacyl-sn-glycerol (dioctadecanoyl, n-C18:0) [cytosol]
   Genes: unknown gene

72. ABC 5 RXNcp, EC 3.6.3.33
   ATP [cytosol] + H2O [cytosol] + Cob(I)alamin [extracellular space] <=> H+ [cytosol] + ADP [cytosol] + Phosphate [cytosol] + Cob(I)alamin [cytosol]
   Genes: unknown gene

73. TRANS RXN 99cp
   Choline [extracellular space] + H+ [extracellular space] <=> H+ [cytosol] + Choline [cytosol]
   Genes: Ligilactobacillus_salivarius_MAG_02__testmultiplegenomes.RAST.CDS.1533

74. Chlorideproton antiport
   H+ [cytosol] + 2 Chloride [extracellular space] <=> H+ [extracellular space] + 2 Chloride [cytosol]
   Genes: Ligilactobacillus_salivarius_MAG_02__testmultiplegenomes.RAST.CDS.251 or Ligilactobacillus_salivarius_MAG_02__testmultiplegenomes.RAST.CDS.1040 or Ligilactobacillus_salivarius_MAG_02__testmultiplegenomes.RAST.CDS.1653

75. cobalt Co plus 2 transport out via proton antiport periplasm
   H+ [cytosol] + Co2+ [extracellular space] => H+ [extracellular space] + Co2+ [cytosol]
   Genes: unknown gene

76. L carnitine outward transport H plus antiport
   L-Carnitine [extracellular space] + H+ [extracellular space] <=> H+ [cytosol] + L-Carnitine [cytosol]
   Genes: Ligilactobacillus_salivarius_MAG_02__testmultiplegenomes.RAST.CDS.1533

77. cytochrome oxidase bd menaquinol 8 2 protons periplasm
   2 H+ [cytosol] + 0.5 O2 [cytosol] + Menaquinol 8 [cytosol] => H2O [cytosol] + 2 H+ [extracellular space] + Menaquinone 8 [cytosol]
   Genes: (Ligilactobacillus_salivarius_MAG_02__testmultiplegenomes.RAST.CDS.2109 or Ligilactobacillus_salivarius_MAG_02__testmultiplegenomes.RAST.CDS.1694) or (Ligilactobacillus_salivarius_MAG_02__testmultiplegenomes.RAST.CDS.1695 or Ligilactobacillus_salivarius_MAG_02__testmultiplegenomes.RAST.CDS.2110)

78. hydrogen transport via diffusion extracellular to periplasm
   Hydrogen [cytosol] <=> Hydrogen [extracellular space]
   Genes: unknown gene

79. Mercury Hg plus 2 ABC transporter periplasm
   ATP [cytosol] + H2O [cytosol] + Mercury charged 2 [cytosol] => H+ [cytosol] + ADP [cytosol] + Phosphate [cytosol] + Mercury charged 2 [extracellular space]
   Genes: Ligilactobacillus_salivarius_MAG_02__testmultiplegenomes.RAST.CDS.1868 or Ligilactobacillus_salivarius_MAG_02__testmultiplegenomes.RAST.CDS.288 or Ligilactobacillus_salivarius_MAG_02__testmultiplegenomes.RAST.CDS.1661

80. hydrogenase ubiquinone 8 2 protons periplasm, EC 1.18.99.1
   2 H+ [cytosol] + Hydrogen [cytosol] + Ubiquinone-8 [cytosol] => 2 H+ [extracellular space] + Ubiquinol-8 [cytosol]
   Genes: Ligilactobacillus_salivarius_MAG_02__testmultiplegenomes.RAST.CDS.1695 or Ligilactobacillus_salivarius_MAG_02__testmultiplegenomes.RAST.CDS.2110

81. Mg2 plus importing ATPase, EC 3.6.3.2, 7.2.2.m
   ATP [cytosol] + H2O [cytosol] + Magnesium [extracellular space] => H+ [cytosol] + ADP [cytosol] + Phosphate [cytosol] + Magnesium [cytosol]
   Genes: unknown gene

82. TRANS RXNBWI 115637cemaizeexpCYS
   L-Cysteine [extracellular space] + H+ [extracellular space] <=> H+ [cytosol] + L-Cysteine [cytosol]
   Genes: unknown gene

83. S adenosylmethionine permease SAM3
   S-Adenosyl-L-methionine [extracellular space] + H+ [extracellular space] <=> H+ [cytosol] + S-Adenosyl-L-methionine [cytosol]
   Genes: unknown gene

84. GABA specific permease
   5-Amino-4-oxopentanoate [extracellular space] + H+ [extracellular space] => H+ [cytosol] + 5-Amino-4-oxopentanoate [cytosol]
   Genes: unknown gene

85. cytochrome oxidase bo3 ubiquinol 8 25 protons
   2.5 H+ [cytosol] + 0.5 O2 [cytosol] + Ubiquinol-8 [cytosol] => H2O [cytosol] + 2.5 H+ [extracellular space] + Ubiquinone-8 [cytosol]
   Genes: (Ligilactobacillus_salivarius_MAG_02__testmultiplegenomes.RAST.CDS.1695 or Ligilactobacillus_salivarius_MAG_02__testmultiplegenomes.RAST.CDS.2110) and (Ligilactobacillus_salivarius_MAG_02__testmultiplegenomes.RAST.CDS.2109 or Ligilactobacillus_salivarius_MAG_02__testmultiplegenomes.RAST.CDS.1694)

86. NADH dehydrogenase demethylmenaquinone 8 28 protons, EC 1.6.5.3
   2.8 H+ [extracellular space] + Nicotinamide adenine dinucleotide [cytosol] + 2-Demethylmenaquinol 8 [cytosol] => 3.8 H+ [cytosol] + Nicotinamide adenine dinucleotide - reduced [cytosol] + 2-Demethylmenaquinone 8 [cytosol]
   Genes: unknown gene

87. Lead Pb plus 2 ABC transporter
   ATP [cytosol] + H2O [cytosol] + Pb [cytosol] => H+ [cytosol] + ADP [cytosol] + Phosphate [cytosol] + Pb [extracellular space]
   Genes: Ligilactobacillus_salivarius_MAG_02__testmultiplegenomes.RAST.CDS.288 or Ligilactobacillus_salivarius_MAG_02__testmultiplegenomes.RAST.CDS.1661 or Ligilactobacillus_salivarius_MAG_02__testmultiplegenomes.RAST.CDS.1868

88. Methane Transport
   Methane [extracellular space] <=> Methane [cytosol]
   Genes: unknown gene

89. Methanol diffusion
   Methanol [extracellular space] <=> Methanol [cytosol]
   Genes: unknown gene

90. L arabinose transport via ABC system
   ATP [cytosol] + H2O [cytosol] + D Arabinose [extracellular space] => H+ [cytosol] + ADP [cytosol] + Phosphate [cytosol] + D Arabinose [cytosol]
   Genes: unknown gene

91. 4 Hydroxybenzoate transport via proton symport
   4-Hydroxybenzoate [extracellular space] + H+ [extracellular space] => H+ [cytosol] + 4-Hydroxybenzoate [cytosol]
   Genes: unknown gene

92. Pyridoxal transport
   Pyridoxal [extracellular space] <=> Pyridoxal [cytosol]
   Genes: unknown gene

93. Gly Cys ABC transporters, EC 3.A.1.5.-
   ATP [cytosol] + H2O [cytosol] + glycys [extracellular space] => H+ [cytosol] + ADP [cytosol] + Phosphate [cytosol] + glycys [cytosol]
   Genes: Ligilactobacillus_salivarius_MAG_02__testmultiplegenomes.RAST.CDS.516 or (Ligilactobacillus_salivarius_MAG_02__testmultiplegenomes.RAST.CDS.138 or Ligilactobacillus_salivarius_MAG_02__testmultiplegenomes.RAST.CDS.517)

94. TRANS RXN 213ce
   Oxalate [extracellular space] + Formate [cytosol] <=> Formate [extracellular space] + Oxalate [cytosol]
   Genes: Ligilactobacillus_salivarius_MAG_02__testmultiplegenomes.RAST.CDS.1373

95. spermidine transport via ABC system, EC 3.6.3.31
   ATP [cytosol] + H2O [cytosol] + Spermidine [extracellular space] => H+ [cytosol] + ADP [cytosol] + Phosphate [cytosol] + Spermidine [cytosol]
   Genes: Ligilactobacillus_salivarius_MAG_02__testmultiplegenomes.RAST.CDS.1081 or Ligilactobacillus_salivarius_MAG_02__testmultiplegenomes.RAST.CDS.1080 or Ligilactobacillus_salivarius_MAG_02__testmultiplegenomes.RAST.CDS.1083 or Ligilactobacillus_salivarius_MAG_02__testmultiplegenomes.RAST.CDS.1082

96. spermidine transport in via proton antiport
   H+ [extracellular space] + Spermidine [cytosol] <=> H+ [cytosol] + Spermidine [extracellular space]
   Genes: unknown gene

97. TRANS RXN 187ce, EC 1.A.1.-.-
   Potassium [cytosol] => Potassium [extracellular space]
   Genes: Ligilactobacillus_salivarius_MAG_02__testmultiplegenomes.RAST.CDS.950

98. TRANS RXN 3ce, EC 2.A.37.-.-
   H+ [extracellular space] + Potassium [extracellular space] <=> H+ [cytosol] + Potassium [cytosol]
   Genes: Ligilactobacillus_salivarius_MAG_02__testmultiplegenomes.RAST.CDS.1908 or Ligilactobacillus_salivarius_MAG_02__testmultiplegenomes.RAST.CDS.1907 or Ligilactobacillus_salivarius_MAG_02__testmultiplegenomes.RAST.CDS.1768

99. Na plus malate symporter
   L-Malate [extracellular space] + Sodium [extracellular space] <=> L-Malate [cytosol] + Sodium [cytosol]
   Genes: Ligilactobacillus_salivarius_MAG_02__testmultiplegenomes.RAST.CDS.180

100. Maltose permease MAL31, EC 2.A.56.-.-
   H+ [cytosol] + L-Malate [cytosol] => H+ [extracellular space] + L-Malate [extracellular space]
   Genes: Ligilactobacillus_salivarius_MAG_02__testmultiplegenomes.RAST.CDS.180

101. TRANS RXNBWI 115637cemaizeexpGLT
   H+ [cytosol] + L-Glutamate [cytosol] => L-Glutamate [extracellular space] + H+ [extracellular space]
   Genes: Ligilactobacillus_salivarius_MAG_02__testmultiplegenomes.RAST.CDS.1022 or Ligilactobacillus_salivarius_MAG_02__testmultiplegenomes.RAST.CDS.1419

102. Na plus glutamate symport
   L-Glutamate [extracellular space] + Sodium [extracellular space] <=> L-Glutamate [cytosol] + Sodium [cytosol]
   Genes: Ligilactobacillus_salivarius_MAG_02__testmultiplegenomes.RAST.CDS.1419 or Ligilactobacillus_salivarius_MAG_02__testmultiplegenomes.RAST.CDS.1022

103. TRANS RXN 261cp
   L-Glutamate [extracellular space] + 4-Aminobutanoate [cytosol] <=> 4-Aminobutanoate [extracellular space] + L-Glutamate [cytosol]
   Genes: Ligilactobacillus_salivarius_MAG_02__testmultiplegenomes.RAST.CDS.2021

104. L lysine transport out via proton antiport reversible
   H+ [extracellular space] + L-Lysine [cytosol] => H+ [cytosol] + L-Lysine [extracellular space]
   Genes: unknown gene

105. TRANS RXN 58cp
   H+ [extracellular space] + L-Lysine [extracellular space] <=> H+ [cytosol] + L-Lysine [cytosol]
   Genes: Ligilactobacillus_salivarius_MAG_02__testmultiplegenomes.RAST.CDS.1446

106. Copper transporting ATPase, EC 3.6.3.-, 3.6.3.4, 3.A.3.-.-
   ATP [cytosol] + H2O [cytosol] + Copper [cytosol] => H+ [cytosol] + ADP [cytosol] + Phosphate [cytosol] + Copper [extracellular space]
   Genes: Ligilactobacillus_salivarius_MAG_02__testmultiplegenomes.RAST.CDS.288 or Ligilactobacillus_salivarius_MAG_02__testmultiplegenomes.RAST.CDS.1661 or Ligilactobacillus_salivarius_MAG_02__testmultiplegenomes.RAST.CDS.507 or Ligilactobacillus_salivarius_MAG_02__testmultiplegenomes.RAST.CDS.1868 or Ligilactobacillus_salivarius_MAG_02__testmultiplegenomes.RAST.CDS.319

107. Copper transport via ABC system
   ATP [cytosol] + H2O [cytosol] + Copper [extracellular space] => H+ [cytosol] + ADP [cytosol] + Phosphate [cytosol] + Copper [cytosol]
   Genes: Ligilactobacillus_salivarius_MAG_02__testmultiplegenomes.RAST.CDS.1661 or Ligilactobacillus_salivarius_MAG_02__testmultiplegenomes.RAST.CDS.288 or Ligilactobacillus_salivarius_MAG_02__testmultiplegenomes.RAST.CDS.1868 or Ligilactobacillus_salivarius_MAG_02__testmultiplegenomes.RAST.CDS.507 or Ligilactobacillus_salivarius_MAG_02__testmultiplegenomes.RAST.CDS.319

108. cytochrome c reductase ubiquinol 2 protons
   Ubiquinol-8 [cytosol] + 2 cytcox [cytosol] => 2 H+ [extracellular space] + Ubiquinone-8 [cytosol] + 2 cytcr [cytosol]
   Genes: unknown gene

109. cytochrome c oxidase 2 protons translocated
   6 H+ [cytosol] + 0.5 O2 [cytosol] + cytcr [cytosol] => H2O [cytosol] + 4 H+ [extracellular space] + cytcox [cytosol]
   Genes: unknown gene

Genes: Ligilactobacillus_salivarius_MAG_02__testmultiplegenomes.RAST.CDS.577, Ligilactobacillus_salivarius_MAG_02__testmultiplegenomes.RAST.CDS.1477, Ligilactobacillus_salivarius_MAG_02__testmultiplegenomes.RAST.CDS.2075, Ligilactobacillus_salivarius_MAG_02__testmultiplegenomes.RAST.CDS.2074, Ligilactobacillus_salivarius_MAG_02__testmultiplegenomes.RAST.CDS.2071, Ligilactobacillus_salivarius_MAG_02__testmultiplegenomes.RAST.CDS.2072, Ligilactobacillus_salivarius_MAG_02__testmultiplegenomes.RAST.CDS.868, Ligilactobacillus_salivarius_MAG_02__testmultiplegenomes.RAST.CDS.706, Ligilactobacillus_salivarius_MAG_02__testmultiplegenomes.RAST.CDS.1370, Ligilactobacillus_salivarius_MAG_02__testmultiplegenomes.RAST.CDS.999, Ligilactobacillus_salivarius_MAG_02__testmultiplegenomes.RAST.CDS.2073, Ligilactobacillus_salivarius_MAG_02__testmultiplegenomes.RAST.CDS.300, Ligilactobacillus_salivarius_MAG_02__testmultiplegenomes.RAST.CDS.302, Ligilactobacillus_salivarius_MAG_02__testmultiplegenomes.RAST.CDS.301, Ligilactobacillus_salivarius_MAG_02__testmultiplegenomes.RAST.CDS.1828, Ligilactobacillus_salivarius_MAG_02__testmultiplegenomes.RAST.CDS.658, Ligilactobacillus_salivarius_MAG_02__testmultiplegenomes.RAST.CDS.1081, Ligilactobacillus_salivarius_MAG_02__testmultiplegenomes.RAST.CDS.1080, Ligilactobacillus_salivarius_MAG_02__testmultiplegenomes.RAST.CDS.1083, Ligilactobacillus_salivarius_MAG_02__testmultiplegenomes.RAST.CDS.1082, Ligilactobacillus_salivarius_MAG_02__testmultiplegenomes.RAST.CDS.2003, Ligilactobacillus_salivarius_MAG_02__testmultiplegenomes.RAST.CDS.2004, Ligilactobacillus_salivarius_MAG_02__testmultiplegenomes.RAST.CDS.1066, Ligilactobacillus_salivarius_MAG_02__testmultiplegenomes.RAST.CDS.1054, Ligilactobacillus_salivarius_MAG_02__testmultiplegenomes.RAST.CDS.1055, Ligilactobacillus_salivarius_MAG_02__testmultiplegenomes.RAST.CDS.1064, Ligilactobacillus_salivarius_MAG_02__testmultiplegenomes.RAST.CDS.1506, Ligilactobacillus_salivarius_MAG_02__testmultiplegenomes.RAST.CDS.979, Ligilactobacillus_salivarius_MAG_02__testmultiplegenomes.RAST.CDS.2103, Ligilactobacillus_salivarius_MAG_02__testmultiplegenomes.RAST.CDS.360, Ligilactobacillus_salivarius_MAG_02__testmultiplegenomes.RAST.CDS.950, Ligilactobacillus_salivarius_MAG_02__testmultiplegenomes.RAST.CDS.180, Ligilactobacillus_salivarius_MAG_02__testmultiplegenomes.RAST.CDS.427, Ligilactobacillus_salivarius_MAG_02__testmultiplegenomes.RAST.CDS.1899, Ligilactobacillus_salivarius_MAG_02__testmultiplegenomes.RAST.CDS.1710, Ligilactobacillus_salivarius_MAG_02__testmultiplegenomes.RAST.CDS.1961, Ligilactobacillus_salivarius_MAG_02__testmultiplegenomes.RAST.CDS.1561, Ligilactobacillus_salivarius_MAG_02__testmultiplegenomes.RAST.CDS.429, Ligilactobacillus_salivarius_MAG_02__testmultiplegenomes.RAST.CDS.1523, Ligilactobacillus_salivarius_MAG_02__testmultiplegenomes.RAST.CDS.1600, Ligilactobacillus_salivarius_MAG_02__testmultiplegenomes.RAST.CDS.1601, Ligilactobacillus_salivarius_MAG_02__testmultiplegenomes.RAST.CDS.1238, Ligilactobacillus_salivarius_MAG_02__testmultiplegenomes.RAST.CDS.1022, Ligilactobacillus_salivarius_MAG_02__testmultiplegenomes.RAST.CDS.1419, Ligilactobacillus_salivarius_MAG_02__testmultiplegenomes.RAST.CDS.1056, Ligilactobacillus_salivarius_MAG_02__testmultiplegenomes.RAST.CDS.1065, Ligilactobacillus_salivarius_MAG_02__testmultiplegenomes.RAST.CDS.1115, Ligilactobacillus_salivarius_MAG_02__testmultiplegenomes.RAST.CDS.1476, Ligilactobacillus_salivarius_MAG_02__testmultiplegenomes.RAST.CDS.213, Ligilactobacillus_salivarius_MAG_02__testmultiplegenomes.RAST.CDS.1967, Ligilactobacillus_salivarius_MAG_02__testmultiplegenomes.RAST.CDS.1249, Ligilactobacillus_salivarius_MAG_02__testmultiplegenomes.RAST.CDS.288, Ligilactobacillus_salivarius_MAG_02__testmultiplegenomes.RAST.CDS.1661, Ligilactobacillus_salivarius_MAG_02__testmultiplegenomes.RAST.CDS.1868, Ligilactobacillus_salivarius_MAG_02__testmultiplegenomes.RAST.CDS.1687, Ligilactobacillus_salivarius_MAG_02__testmultiplegenomes.RAST.CDS.1725, Ligilactobacillus_salivarius_MAG_02__testmultiplegenomes.RAST.CDS.1526, Ligilactobacillus_salivarius_MAG_02__testmultiplegenomes.RAST.CDS.507, Ligilactobacillus_salivarius_MAG_02__testmultiplegenomes.RAST.CDS.319, Ligilactobacillus_salivarius_MAG_02__testmultiplegenomes.RAST.CDS.1872, Ligilactobacillus_salivarius_MAG_02__testmultiplegenomes.RAST.CDS.1700, Ligilactobacillus_salivarius_MAG_02__testmultiplegenomes.RAST.CDS.1619, Ligilactobacillus_salivarius_MAG_02__testmultiplegenomes.RAST.CDS.1533, Ligilactobacillus_salivarius_MAG_02__testmultiplegenomes.RAST.CDS.1908, Ligilactobacillus_salivarius_MAG_02__testmultiplegenomes.RAST.CDS.1907, Ligilactobacillus_salivarius_MAG_02__testmultiplegenomes.RAST.CDS.1768, Ligilactobacillus_salivarius_MAG_02__testmultiplegenomes.RAST.CDS.1951, Ligilactobacillus_salivarius_MAG_02__testmultiplegenomes.RAST.CDS.1128, Ligilactobacillus_salivarius_MAG_02__testmultiplegenomes.RAST.CDS.388, Ligilactobacillus_salivarius_MAG_02__testmultiplegenomes.RAST.CDS.1098, Ligilactobacillus_salivarius_MAG_02__testmultiplegenomes.RAST.CDS.1953, Ligilactobacillus_salivarius_MAG_02__testmultiplegenomes.RAST.CDS.386, Ligilactobacillus_salivarius_MAG_02__testmultiplegenomes.RAST.CDS.496, Ligilactobacillus_salivarius_MAG_02__testmultiplegenomes.RAST.CDS.1126, Ligilactobacillus_salivarius_MAG_02__testmultiplegenomes.RAST.CDS.1100, Ligilactobacillus_salivarius_MAG_02__testmultiplegenomes.RAST.CDS.1127, Ligilactobacillus_salivarius_MAG_02__testmultiplegenomes.RAST.CDS.387, Ligilactobacillus_salivarius_MAG_02__testmultiplegenomes.RAST.CDS.1099, Ligilactobacillus_salivarius_MAG_02__testmultiplegenomes.RAST.CDS.1003, Ligilactobacillus_salivarius_MAG_02__testmultiplegenomes.RAST.CDS.1002, Ligilactobacillus_salivarius_MAG_02__testmultiplegenomes.RAST.CDS.1555, Ligilactobacillus_salivarius_MAG_02__testmultiplegenomes.RAST.CDS.581, Ligilactobacillus_salivarius_MAG_02__testmultiplegenomes.RAST.CDS.1123, Ligilactobacillus_salivarius_MAG_02__testmultiplegenomes.RAST.CDS.1144, Ligilactobacillus_salivarius_MAG_02__testmultiplegenomes.RAST.CDS.251, Ligilactobacillus_salivarius_MAG_02__testmultiplegenomes.RAST.CDS.1040, Ligilactobacillus_salivarius_MAG_02__testmultiplegenomes.RAST.CDS.1653, Ligilactobacillus_salivarius_MAG_02__testmultiplegenomes.RAST.CDS.2109, Ligilactobacillus_salivarius_MAG_02__testmultiplegenomes.RAST.CDS.1694, Ligilactobacillus_salivarius_MAG_02__testmultiplegenomes.RAST.CDS.1695, Ligilactobacillus_salivarius_MAG_02__testmultiplegenomes.RAST.CDS.2110, Ligilactobacillus_salivarius_MAG_02__testmultiplegenomes.RAST.CDS.2021, Ligilactobacillus_salivarius_MAG_02__testmultiplegenomes.RAST.CDS.1446, Ligilactobacillus_salivarius_MAG_02__testmultiplegenomes.RAST.CDS.555, Ligilactobacillus_salivarius_MAG_02__testmultiplegenomes.RAST.CDS.554, Ligilactobacillus_salivarius_MAG_02__testmultiplegenomes.RAST.CDS.553, Ligilactobacillus_salivarius_MAG_02__testmultiplegenomes.RAST.CDS.1025, Ligilactobacillus_salivarius_MAG_02__testmultiplegenomes.RAST.CDS.516, Ligilactobacillus_salivarius_MAG_02__testmultiplegenomes.RAST.CDS.138, Ligilactobacillus_salivarius_MAG_02__testmultiplegenomes.RAST.CDS.517, Ligilactobacillus_salivarius_MAG_02__testmultiplegenomes.RAST.CDS.1373

Subsystem: Transport